A KEGG organism pathway
Organism: Klebsiella aerogenes EA1509E (Prokaryotes > Bacteria > Enterobacteria > Klebsiella)
Genes are placed on KEGG's reference pathway by orthology. The organism may not use every step.

Genes:
CCG32442: Undecaprenyl-phosphate N-acetylglucosaminyl 1-phosphate transferase (EC 2.7.8.-) [K02851; EC 2.7.8.33, 2.7.8.35]
CCG29190: putative Glycosyltransferase [K24658; EC 2.4.1.371, 2.4.1.-]

The pathway described above: O-Antigen repeat unit biosynthesis - Klebsiella aerogenes EA1509E
KEGG pathway ear00542
Class: Metabolism > Glycan biosynthesis and metabolism

O-antigen is a repetitive glycan polymer synthesized as the most variable part in the lipopolysaccharide (LPS) biosynthesis (map00541). Structural diversity of O-antigen repeat units results from genetic diversity as summarized here for completely sequenced Escherichia coli genomes, many of which are for pathogenic strains.
